Pathway: Nucleotide excision repair - Hydrogenophaga sp. PBC
KEGG pathway hyb03420
Organism: Hydrogenophaga sp. PBC (Prokaryotes > Bacteria > Betaproteobacteria > Hydrogenophaga)
Genes are placed on KEGG's reference pathway by orthology. The organism may not use every step.
Class: Genetic Information Processing > Replication and repair

Nucleotide excision repair (NER) is a mechanism to recognize and repair bulky DNA damage caused by compounds, environmental carcinogens, and exposure to UV-light. In humans hereditary defects in the NER pathway are linked to at least three diseases: xeroderma pigmentosum (XP), Cockayne syndrome (CS), and trichothiodystrophy (TTD). The repair of damaged DNA involves at least 30 polypeptides within two different sub-pathways of NER known as transcription-coupled repair (TCR-NER) and global genome repair (GGR-NER). TCR refers to the expedited repair of lesions located in the actively transcribed strand of genes by RNA polymerase II (RNAP II). In GGR-NER the first step of damage recognition involves XPC-hHR23B complex together with XPE complex (in prokaryotes, uvrAB complex). The following steps of GGR-NER and TCR-NER are similar.

Genes:
- Q5W_12150: transcription-repair coupling factor [K03723; EC 5.6.2.4]
- Q5W_00260: excinuclease ABC subunit A [K03701]
- Q5W_18880: excinuclease ABC subunit A [K03701]
- Q5W_13385: excinuclease ABC subunit B [K03702]
- Q5W_10440: excinuclease ABC subunit C [K03703]
- Q5W_05095: DNA helicase II [K03657; EC 5.6.2.4]
- Q5W_05170: DNA polymerase I [K02335; EC 2.7.7.7]
- ligA (Q5W_10900): DNA ligase (NAD(+)) LigA [K01972; EC 6.5.1.2]
- Q5W_03600: ATP-dependent DNA helicase [K10844; EC 5.6.2.3]
